Zeatin biosynthesis in Klebsiella pneumoniae subsp pneumoniae KPNIH2
Subsystem of AGORA2 Klebsiella pneumoniae subsp pneumoniae KPNIH2, a genome-scale metabolic model of Klebsiella pneumoniae subsp pneumoniae KPNIH2, version 2.01. It holds 3 reactions and 4 genes.
Reactions are grouped by the subsystem they have in other AGORA2 strains.

- ATP + Dimethylallyl diphosphate + proton <-> Isopentenyladenosine-5-triphosphate + Diphosphate in the cytoplasm. 2-Isopentenyl-diphosphate:ATP delta2-isopentenyltransferase, encoded by WP_002918371.1 or KPNIH2_RS23710.
- O-Acetyl-L-serine + trans-Zeatin <-> Acetate + proton + Lupinate in the cytoplasm. O-Acetyl-L-serine acetate-lyase (adding N6-substituted adenine), encoded by WP_002895086.1 or WP_002909064.1.
- ADP + Dimethylallyl diphosphate + proton <-> Isopnetenyladenosine-5-diphosphate + Diphosphate in the cytoplasm. 2-Isopentenyl-diphosphate:ADP delta2-isopentenyltransferase, encoded by WP_002918371.1 or KPNIH2_RS23710.